One subsystem of AGORA2 Lactobacillus paracasei UCD174, a genome-scale metabolic model of Lactobacillus paracasei UCD174, version 2.01: 12 reactions and 16 genes.
Reactions are grouped by the subsystem they have in other AGORA2 strains.

1. 2-dehydro-3-deoxy-6-phosphogalactonate aldolase, EC 4.1.2.21
   2-Dehydro-3-deoxy-D-galactonate 6-phosphate <-> Glyceraldehyde 3-phosphate + Pyruvate  (cytoplasm)
   Genes: WP_003593039.1 or WP_003563625.1

2. Tagatose-bisphosphate aldolase, EC 4.1.2.40
   D-Tagatose 1,6-biphosphate <-> Dihydroxyacetone phosphate + Glyceraldehyde 3-phosphate  (cytoplasm)
   Genes: LCAUCD174_RS01495 or LCAUCD174_RS13630

3. D-Tagatose 1-Phosphate D-Glyceraldehyde-3-Phosphate-Lyase
   D-Tagatose 1-phosphate <-> Dihydroxyacetone phosphate + D-Glyceraldehyde  (cytoplasm)

4. galactose-6-phosphate isomerase, EC 5.3.1.26
   6-Phospho-D-galactose <-> D-Tagatose 6-phosphate  (cytoplasm)
   Genes: LCAUCD174_RS13620 or LCAUCD174_RS13625

5. Ketohexokinase (D-Tagatose)
   ATP + D-tagatose -> ADP + H+ + D-Tagatose 1-phosphate  (cytoplasm)

6. 3-Ketolactose galactohydrolase
   3-Ketolactose + H2O <-> 3-Keto-beta-D-galactose + beta D-glucose  (cytoplasm)
   Genes: LCAUCD174_RS12340

7. b-galactosidase, EC 3.2.1.23
   H2O + Lactose -> D-Galactose + D-glucose  (cytoplasm)
   Genes: LCAUCD174_RS12340 or LCAUCD174_RS12340

8. Galactokinase, EC 2.7.1.6
   ATP + D-Galactose -> ADP + D-galactopyranose 1-phosphate + H+  (cytoplasm)
   Genes: WP_003592470.1 or LCAUCD174_RS13695

9. Galactose-1-Phosphate Uridylyltransferase, EC 2.7.7.10, 2.7.7.64
   D-galactopyranose 1-phosphate + H+ + UTP <-> Diphosphate + UDP-D-galactose(2-)  (cytoplasm)
   Genes: WP_003592472.1 or LCAUCD174_RS13685

10. UDPglucose 4-Epimerase, EC 5.1.3.2
   UDPglucose <-> UDP-D-galactose(2-)  (cytoplasm)
   Genes: LCAUCD174_RS13690 or WP_003563715.1 or LCAUCD174_RS04125

11. UDPglucose-Hexose-1-Phosphate Uridylyltransferase, EC 2.7.7.12
   D-galactopyranose 1-phosphate + UDPglucose <-> D-Glucose 1-phosphate + UDP-D-galactose(2-)  (cytoplasm)

12. UTP-Glucose-1-Phosphate Uridylyltransferase, EC 2.7.7.9
   D-Glucose 1-phosphate + H+ + UTP <-> Diphosphate + UDPglucose  (cytoplasm)
   Genes: WP_003574465.1 or LCAUCD174_RS08985

Genes: WP_003593039.1, WP_003563625.1, LCAUCD174_RS13620, LCAUCD174_RS13625, WP_003592470.1, LCAUCD174_RS13695, WP_003592472.1, LCAUCD174_RS13685, WP_003574465.1, LCAUCD174_RS08985, LCAUCD174_RS12340, LCAUCD174_RS01495, LCAUCD174_RS13630, LCAUCD174_RS13690, WP_003563715.1, LCAUCD174_RS04125

Subsystem: Galactose metabolism